A KEGG organism pathway
Organism: Brevundimonas sp. NIBR11 (Prokaryotes > Bacteria > Alphaproteobacteria > Brevundimonas)
The steps and any description are KEGG's general ones. This genome's genes are matched to them by orthology.
Only part of this genome's gene assignments is listed here.

[Reactions]
  L-Tyrosine <=> 3-(4-Hydroxyphenyl)pyruvate. L-Tyrosine + 2-Oxoglutarate <=> 3-(4-Hydroxyphenyl)pyruvate + L-Glutamate (R00734, EC 2.6.1.9). Catalysed by histidinol-phosphate aminotransferase: hisC (KKHFBJBL_02554).

Name of this pathway: Novobiocin biosynthesis - Brevundimonas sp. NIBR11
KEGG pathway bren00401
Class: Metabolism > Biosynthesis of other secondary metabolites
